A KEGG organism pathway
Organism: Staphylococcus aureus 502A (Prokaryotes > Bacteria > Bacilli > Staphylococcus)
Projected from a reference pathway through KEGG orthologs, so not all of it need apply to this organism.

Reaction sequence 1
(1) beta-D-Glucose 6-phosphate => D-Glucono-1,5-lactone 6-phosphate. beta-D-Glucose 6-phosphate + NADP+ <=> D-Glucono-1,5-lactone 6-phosphate + NADPH + H+ (R02736, EC 1.1.1.363, 1.1.1.49). Catalysed by glucose-6-phosphate 1-dehydrogenase: CH52_11550. Alternatively: beta-D-Glucose 6-phosphate + NAD+ <=> D-Glucono-1,5-lactone 6-phosphate + NADH + H+ (R10907, EC 1.1.1.363). Catalysed by glucose-6-phosphate 1-dehydrogenase: CH52_11550.
(2) D-Glucono-1,5-lactone 6-phosphate => 6-Phospho-D-gluconate. D-Glucono-1,5-lactone 6-phosphate + H2O <=> 6-Phospho-D-gluconate (R02035, EC 3.1.1.31). Catalysed by 6-phosphogluconolactonase: CH52_09310.
(3) 6-Phospho-D-gluconate => D-Ribulose 5-phosphate. 6-Phospho-D-gluconate + NADP+ <=> D-Ribulose 5-phosphate + CO2 + NADPH + H+ (R01528, EC 1.1.1.44). Catalysed by 6-phosphogluconate dehydrogenase: CH52_11520. Alternatively: 6-Phospho-D-gluconate + NAD+ <=> D-Ribulose 5-phosphate + CO2 + NADH + H+ (R10221, EC 1.1.1.343). Catalysed by 6-phosphogluconate dehydrogenase: CH52_11520.
(4) D-Ribulose 5-phosphate <=> D-Xylulose 5-phosphate (R01529, EC 5.1.3.1). Catalysed by ribulose-phosphate 3-epimerase: CH52_12975.
(5) From the product of step 3: D-Ribulose 5-phosphate <=> D-Ribose 5-phosphate. D-Ribose 5-phosphate <=> D-Ribulose 5-phosphate (R01056, EC 5.3.1.6). Catalysed by ribose 5-phosphate isomerase A: CH52_07290.
(6) D-Ribose 5-phosphate + D-Xylulose 5-phosphate <=> Sedoheptulose 7-phosphate + D-Glyceraldehyde 3-phosphate. Sedoheptulose 7-phosphate + D-Glyceraldehyde 3-phosphate <=> D-Ribose 5-phosphate + D-Xylulose 5-phosphate (R01641, EC 2.2.1.1). Catalysed by transketolase: CH52_12350.
(7) Sedoheptulose 7-phosphate + D-Glyceraldehyde 3-phosphate <=> D-Erythrose 4-phosphate + D-Fructose 6-phosphate (R08575, EC 2.2.1.2). Catalysed by transaldolase: CH52_10210.
(8) D-Erythrose 4-phosphate + D-Xylulose 5-phosphate <=> D-Fructose 6-phosphate + D-Glyceraldehyde 3-phosphate. D-Fructose 6-phosphate + D-Glyceraldehyde 3-phosphate <=> D-Erythrose 4-phosphate + D-Xylulose 5-phosphate (R01067, EC 2.2.1.1). Catalysed by transketolase: CH52_12350.
(9) D-Fructose 6-phosphate <=> alpha-D-Glucose 6-phosphate. alpha-D-Glucose 6-phosphate <=> D-Fructose 6-phosphate (R13199, EC 5.3.1.9). Catalysed by glucose-6-phosphate isomerase: CH52_01065.
(10) alpha-D-Glucose 6-phosphate <=> beta-D-Glucose 6-phosphate (R02739, EC 5.3.1.9). Catalysed by glucose-6-phosphate isomerase: CH52_01065.

Reaction sequence 2
(1) D-Ribulose 5-phosphate + Formaldehyde <=> D-arabino-Hex-3-ulose 6-phosphate (R05338, EC 4.1.2.43). Catalysed by 3-hexulose-6-phosphate synthase: CH52_02905.
(2) D-arabino-Hex-3-ulose 6-phosphate <=> D-Fructose 6-phosphate (R05339, EC 5.3.1.27). Catalysed by 6-phospho-3-hexuloisomerase: CH52_02900.
(3) D-Fructose 6-phosphate => D-Fructose 1,6-bisphosphate. ATP + D-Fructose 6-phosphate <=> ADP + D-Fructose 1,6-bisphosphate (R00756, EC 2.7.1.11). Catalysed by 6-phosphofructokinase 1: CH52_10615.
(4) D-Fructose 1,6-bisphosphate <=> D-Glyceraldehyde 3-phosphate. D-Fructose 1,6-bisphosphate <=> Glycerone phosphate + D-Glyceraldehyde 3-phosphate (R01068, EC 4.1.2.13). Catalysed by fructose-bisphosphate aldolase, class I: CH52_05975; fructose-bisphosphate aldolase, class II: CH52_08335.

Further reactions
* D-Ribose 5-phosphate <=> 5-Phospho-alpha-D-ribose 1-diphosphate. ATP + D-Ribose 5-phosphate <=> AMP + 5-Phospho-alpha-D-ribose 1-diphosphate (R01049, EC 2.7.6.1). Catalysed by ribose-phosphate pyrophosphokinase: CH52_03335.
* D-Fructose 1,6-bisphosphate => D-Fructose 6-phosphate. D-Fructose 1,6-bisphosphate + H2O <=> D-Fructose 6-phosphate + Orthophosphate (R00762, EC 3.1.3.11). Catalysed by fructose-1,6-bisphosphatase III: CH52_06420.
* alpha-D-Glucose 6-phosphate <=> beta-D-Fructose 6-phosphate (R02740, EC 5.3.1.9). Catalysed by glucose-6-phosphate isomerase: CH52_01065.
* D-Gluconic acid => 6-Phospho-D-gluconate. ATP + D-Gluconic acid <=> ADP + 6-Phospho-D-gluconate (R01737, EC 2.7.1.12). Catalysed by gluconokinase: CH52_06470.
* D-Ribose <=> D-Ribose 5-phosphate. ATP + D-Ribose <=> ADP + D-Ribose 5-phosphate (R01051, EC 2.7.1.15). Catalysed by ribokinase: CH52_04380.
* alpha-D-Ribose 1-phosphate <=> D-Ribose 5-phosphate (R01057, EC 5.4.2.2, 5.4.2.7). Catalysed by phosphoglucomutase: CH52_06535; phosphopentomutase: CH52_05030.
* 2-Deoxy-D-ribose 1-phosphate <=> 2-Deoxy-D-ribose 5-phosphate (R02749, EC 5.4.2.7). Catalysed by phosphopentomutase: CH52_05030.
* 2-Deoxy-D-ribose 5-phosphate <=> D-Glyceraldehyde 3-phosphate. 2-Deoxy-D-ribose 5-phosphate <=> D-Glyceraldehyde 3-phosphate + Acetaldehyde (R01066, EC 4.1.2.4). Catalysed by deoxyribose-phosphate aldolase: CH52_05035, CH52_08275.
* Deoxyribose <=> 2-Deoxy-D-ribose 5-phosphate. 2-Deoxy-D-ribose 5-phosphate + ADP <=> Deoxyribose + ATP (R02750, EC 2.7.1.15). Catalysed by ribokinase: CH52_04380.

The pathway described above: Pentose phosphate pathway - Staphylococcus aureus 502A
KEGG pathway saud00030
Class: Metabolism > Carbohydrate metabolism

Modules complete in this genome
* Formaldehyde assimilation, ribulose monophosphate pathway (M00345)
* Pentose phosphate pathway (Pentose phosphate cycle) (M00004)
* PRPP biosynthesis, ribose-5P => PRPP (M00005)
* Pentose phosphate pathway, oxidative phase, glucose-6P => ribulose-5P (M00006)
* Pentose phosphate pathway, non-oxidative phase, fructose-6P => ribose-5P (M00007)
* Pentose phosphate pathway, archaea, fructose-6P => ribose-5P (M00580)
